Fatty acid biosynthesis in Salmonella enterica subsp enterica serovar Enteritidis str PT23
Subsystem of AGORA2 Salmonella enterica subsp enterica serovar Enteritidis str PT23, a genome-scale metabolic model of Salmonella enterica subsp enterica serovar Enteritidis str PT23, version 2.01. It holds 3 reactions and 2 genes.

1. 3-Hydroxy-OPC4-CoA :NAD+ Oxidoreductase (HOPC4OR)
   3-Hydroxy-OPC4-CoA + Nicotinamide adenine dinucleotide <=> 3-Oxo-OPC4-CoA + proton + Nicotinamide adenine dinucleotide - reduced  (cytosol)
   Genes: SEE23_RS46680 or SEE23_RS32330

2. 3-Hydroxy-OPC6-CoA:NAD+ Oxidoreductase (HOPC6OR)
   3-Hydroxy-OPC6-CoA + Nicotinamide adenine dinucleotide <=> 3-Oxo-OPC6-CoA + proton + Nicotinamide adenine dinucleotide - reduced  (cytosol)
   Genes: SEE23_RS32330 or SEE23_RS46680

3. 3-Hydroxy-OPC8-CoA:NAD+ Oxidoreductase (HOPC8OR)
   3-Hydroxy-OPC8-CoA + Nicotinamide adenine dinucleotide <=> 3-Oxo-OPC8-CoA + proton + Nicotinamide adenine dinucleotide - reduced  (cytosol)
   Genes: SEE23_RS32330 or SEE23_RS46680